Purine synthesis in Streptococcus agalactiae LMG 15084
Subsystem of AGORA2 Streptococcus agalactiae LMG 15084, a genome-scale metabolic model of Streptococcus agalactiae LMG 15084, version 2.01. It holds 11 reactions and 11 genes.

reaction | equation | compartment | EC | gene rule | PMID
adenylsuccinate lyase | N6-(1,2-Dicarboxyethyl)-AMP <=> AMP + Fumarate | cytosol | 4.3.2.2 | (WP_000572887.1 or SAG0083_RS120595) or (WP_000572887.1 or SAG0083_RS120595) | -
adenylosuccinate lyase | (S)-2-[5-Amino-1-(5-phospho-D-ribosyl)imidazole-4-carboxamido]succinate <=> 5-Amino-1-(5-Phospho-D-ribosyl)imidazole-4-carboxamide + Fumarate | cytosol | 4.3.2.2 | (SAG0083_RS120595 or WP_000572887.1) or (WP_000572887.1 or SAG0083_RS120595) | -
Phosphoribosylaminoimidazolecarboxamide Formyltransferase | 10-Formyltetrahydrofolate + 5-Amino-1-(5-Phospho-D-ribosyl)imidazole-4-carboxamide <=> 5-Formamido-1-(5-phospho-D-ribosyl)imidazole-4-carboxamide + 5,6,7,8-Tetrahydrofolate | cytosol | 2.1.2.3 | 1105274.3.34_12.peg | -
IMP Cyclohydrolase | H2O + IMP <=> 5-Formamido-1-(5-phospho-D-ribosyl)imidazole-4-carboxamide | cytosol | 2.1.2.3, 3.5.4.10 | 1105274.3.34_12.peg | -
Glutamine Phosphoribosyldiphosphate Amidotransferase | L-glutamine + H2O + 5-Phospho-alpha-D-ribose 1-diphosphate => L-glutamate + Diphosphate + 5-Phospho-beta-D-ribosylamine | cytosol | 2.4.2.14 | 1105274.3.30.peg | -
phosphoribosylglycinamide synthetase | ATP + Glycine + 5-Phospho-beta-D-ribosylamine => ADP + N1-(5-Phospho-D-ribosyl)glycinamide + H+ + phosphate | cytosol | 6.3.4.13 | 1105274.3.47.peg | -
phosphoribosylglycinamide formyltransferase, irreversible | 10-Formyltetrahydrofolate + N1-(5-Phospho-D-ribosyl)glycinamide => N2-Formyl-N1-(5-phospho-D-ribosyl)glycinamide + H+ + 5,6,7,8-Tetrahydrofolate | cytosol | 2.1.2.2 | 1105274.3.32_3.peg | -
Phosphoribosylformylglycinamidine Synthase | ATP + N2-Formyl-N1-(5-phospho-D-ribosyl)glycinamide + L-glutamine + H2O => ADP + 2-(Formamido)-N1-(5-phospho-D-ribosyl)acetamidine + L-glutamate + H+ + phosphate | cytosol | 6.3.5.3 | 1105274.3.29_5_6.peg or 1105274.3.29_5_6.peg | -
phosphoribosylaminoimidazole synthase | ATP + 2-(Formamido)-N1-(5-phospho-D-ribosyl)acetamidine => ADP + 5-amino-1-(5-phospho-D-ribosyl)imidazole + 2 H+ + phosphate | cytosol | 6.3.3.1 | 1105274.3.31_8.peg | -
Phosphoribosylaminoimidazole carboxylase | 5-amino-1-(5-phospho-D-ribosyl)imidazole + ATP + Bicarbonate => 5-amino-1-(5-phospho-D-ribosyl)imidazole-4-carboxylate + ADP + H+ + phosphate | cytosol | 4.1.1.21 | 1105274.3.48_22.peg or 1105274.3.49_9.peg | -
phosphoribosylaminoimidazolesuccinocarboxamide synthase | 5-amino-1-(5-phospho-D-ribosyl)imidazole-4-carboxylate + L-aspartate + ATP => (S)-2-[5-Amino-1-(5-phospho-D-ribosyl)imidazole-4-carboxamido]succinate + ADP + H+ + phosphate | cytosol | 6.3.2.6 | 1105274.3.28_10.peg | -